One subsystem of 1496.2542.PATRIC.KEGGprot.bhi (csbl/cdifficile_diet_interactions), a genome-scale metabolic model of an organism or community that the file does not name: 9 reactions and 9 genes.
The model file names no subsystems; reactions are grouped by the subsystem or pathway that their identifiers have in BiGG, VMH, KEGG or MetaCyc, so a group may be only a fragment of its pathway.
The model names genes by KEGG entries, such as rsa:RSal33209_0845. These are probably homologs, not this organism's own genes.

1. Hydorogen-peroxide:hydrogen-peroxide oxidoreductase, EC 1.11.1.21, 1.11.1.6
   2 3-Hydroxyanthranilate + 4 O2 => 2 O2- + Cinnavalininate + 2 H2O2 + 2 H+  (cytosol)
   Genes: rsa:RSal33209_0845

2. 3-Indoleacetonitrile aminohydrolase, EC 3.5.5.1
   3-Indoleacetonitrile + 2 H2O <=> Indoleacetate + NH3  (cytosol)
   Genes: lrs:PX52LOC_04805 or cdc:CD196_2686

3. Indole-3-acetaldehyde:NAD+ oxidoreductase, EC 1.2.1.3
   Indoleacetaldehyde + H2O + NAD <=> NADH + 2 H+ + Indoleacetate  (cytosol)
   Genes: cdc:CD196_2070

4. 2-Aminomuconate Aminohydrolase, EC 3.5.99.5
   o-Aminomuconate + H2O => 4-Oxalocrotonate + NH3  (cytosol)
   Genes: mau:Micau_4936 or sufl:FIL70_14010

5. Indole Acetamide Hydrolase, EC 3.5.1.4
   Indole-3-acetamide + H2O => NH3 + Indoleacetate  (cytosol)
   Genes: lagg:B0E33_10030 or fbt:D770_25305

6. Arylformamidase, EC 3.5.1.9
   N-Formylkynurenine + H2O <=> L-Kynurenine + Formate + H+  (cytosol)
   Genes: pdc:CDIF630_02175

7. Aryl-formylamine amidohydrolase, EC 3.5.1.9
   5-Hydroxy-N-formylkynurenine + H2O <=> 5-Hydroxykynurenine + Formate + H+  (cytosol)
   Genes: pdc:CDIF630_02175

8. N-Formylanthranilate amidohydrolase, EC 3.5.1.9
   Formylanthranilate + H2O <=> Formate + H+ + Anthranilate  (cytosol)
   Genes: pdc:CDIF630_02175

9. 5-Hydroxyindoleacetaldehyde:NAD+ oxidoreductase, EC 1.2.1.3
   5-Hydroxyindoleacetaldehyde + H2O + NAD <=> 5-Hydroxyindoleacetate + NADH + 2 H+  (cytosol)
   Genes: cdc:CD196_2070

Subsystem: Tryptophan metabolism